1122125.13 (emmamglass/ProbioticsAndWomensHealth): Limonene and pinene degradation
Organism: Inquilinus limosus DSM 16000
9 reactions and 23 genes.
The model file names no subsystems; reactions are grouped by the subsystem or pathway that their identifiers have in BiGG, VMH, KEGG or MetaCyc, so a group may be only a fragment of its pathway.
Identifiers like ccx:COCOR_05339 are KEGG genes, often of other species, which seem to stand in for this genome's matching genes.

reaction | equation | compartment | EC | gene rule | PMID
rxn04274_c: cis-2-Methyl-5-isopropylhexa-2,5-dienoyl-CoA hydro-lyase | cis-2-Methyl-5-isopropylhexa-2,5-dienoyl-CoA + H2O <-> 3-Hydroxy-2,6-dimethyl-5-methylene-heptanoyl-CoA | cytosol | 4.2.1.17 | ccx:COCOR_05339 or stro:STRMOE7_32460 or shum:STHU_55550 or sle:sle_61240 | -
rxn04275_c: trans-2-Methyl-5-isopropylhexa-2,5-dienoyl-CoA hydro-lyase | trans-2-Methyl-5-isopropylhexa-2,5-dienoyl-CoA + H2O <-> 3-Hydroxy-2,6-dimethyl-5-methylene-heptanoyl-CoA | cytosol | 4.2.1.17 | ccx:COCOR_05339 or stro:STRMOE7_32460 or shum:STHU_55550 or sle:sle_61240 | -
rxn16230_c: limonene,NADPH:oxygen oxidoreductase | (+)-Limonene + NADPH + O2 + H+ -> Limonene oxide + H2O + NADP | cytosol | 1.14.13.107 | req:REQ_44050 or sct:SCAT_0119 or mshg:MSG_04611 | -
rxn16222_c: (S)-limonene,NADH:oxygen oxidoreductase | Limonene + NADH + O2 + H+ -> (4S)-Limonene-1,2-epoxide + H2O + NAD | cytosol | 1.14.13.107 | req:REQ_44050 or sct:SCAT_0119 or mshg:MSG_04611 | -
rxn04264_c: Limonene 1,2-Monooxygenase | NADH + O2 + H+ + (+)-Limonene -> H2O + NAD + Limonene oxide | cytosol | 1.14.13.107 | req:REQ_44050 or sct:SCAT_0119 or mshg:MSG_04611 | -
rxn16226_c: (S)-limonene,NADPH:oxygen oxidoreductase | NADPH + O2 + H+ + Limonene -> H2O + NADP + (4S)-Limonene-1,2-epoxide | cytosol | 1.14.13.107 | req:REQ_44050 or sct:SCAT_0119 or mshg:MSG_04611 | -
rxn14136_c: 4-isopropenyl-7-methyloxepan-2-one lactonohydrolase | (4S,7R)-4-Isopropenyl-7-methyl-2-oxo-oxepanone + H2O -> (3S)-6-Hydroxy-3-isopropenyl-heptanoate + H+ | cytosol | 3.1.1.83 | kphy:AOZ06_24390 or lmoi:VV02_08280 or pre:PCA10_22420 or mhey:H2LOC_009330 or geo:Geob_2027 or lmoi:VV02_16325 or bul:BW21_6301 or pmob:HG718_00835 | -
rxn02772_c: Perillyl-alcohol:NAD+ oxidoreductase | Perillyl alcohol + NAD <-> Perillaldehyde + NADH + H+ | cytosol | 1.1.1.144 | ag:AAC25032 | -
rxn04234_c: Aldehyde:NAD+ oxidoreductase | Perillaldehyde + H2O + NAD <-> Perillic acid + NADH + 2 H+ | cytosol | 1.2.1.3 | bxe:Bxe_B1418 or pts:CUJ90_04075 or achr:C2U31_26865 or ctt:CtCNB1_3907 or lne:FZC33_16595 or moc:BB934_41980 or mlo:mll2219 | -